Cardiolipin Biosynthesis CL(10:0/i-18:0/i-20:0/a-25:0) (SMP0182176, PW183868)

Organism: Homo sapiens
Category: Metabolite Pathway / Metabolic

Description:
Cardiolipin (CL) is an important component of the inner mitochondrial membrane where it constitutes about 20% of the total lipid composition. It is essential for the optimal function of numerous enzymes that are involved in mitochondrial energy metabolism (Wikipedia). Cardiolipin biosynthesis occurs mainly in the mitochondria, but there also exists an alternative synthesis route for CDP-diacylglycerol that takes place in the endoplasmic reticulum. This second route may supplement this pathway. All membrane-localized enzymes are coloured dark green in the image. First, dihydroxyacetone phosphate (or glycerone phosphate) from glycolysis is used by the cytosolic enzyme glycerol-3-phosphate dehydrogenase [NAD(+)] to synthesize sn-glycerol 3-phosphate. Second, the mitochondrial outer membrane enzyme glycerol-3-phosphate acyltransferase esterifies an acyl-group to the sn-1 position of sn-glycerol 3-phosphate to form 1-acyl-sn-glycerol 3-phosphate (lysophosphatidic acid or LPA). Third, the enzyme 1-acyl-sn-glycerol-3-phosphate acyltransferase converts LPA into phosphatidic acid (PA or 1,2-diacyl-sn-glycerol 3-phosphate) by esterifying an acyl-group to the sn-2 position of the glycerol backbone. PA is then transferred to the inner mitochondrial membrane to continue cardiolipin synthesis. Fourth, magnesium-dependent phosphatidate cytidylyltransferase catalyzes the conversion of PA into CDP-diacylglycerol. Fifth, CDP-diacylglycerol--glycerol-3-phosphate 3-phosphatidyltransferase synthesizes phosphatidylglycerophosphate (PGP). Sixth, phosphatidylglycerophosphatase and protein-tyrosine phosphatase dephosphorylates PGP to form phosphatidylglycerol (PG). Last, cardiolipin synthase catalyzes the synthesis of cardiolipin by transferring a phosphatidyl group from a second CDP-diacylglycerol to PG. It requires a divalent metal cation cofactor.

Reactions among these elements:
1. Dihydroxyacetone phosphate + NADH => Glycerol 3-phosphate + NAD; catalyst: Glycerol-3-phosphate dehydrogenase [NAD(+)], cytoplasmic (GPD1)
2. Decanoyl-CoA + Glycerol 3-phosphate => Coenzyme A + LysoPA(10:0/0:0); catalyst: Glycerol-3-phosphate acyltransferase (GPAM), glycerol-3-phosphate acyltransferase
3. LysoPA(10:0/0:0) + Isooctadecanoyl-CoA => Coenzyme A + PA(10:0/i-18:0); catalyst: 1-Acyl-sn-glycerol-3-phosphate acyltransferase epsilon

Proteins:
Glycerol-3-phosphate dehydrogenase [NAD(+)], cytoplasmic (GPD1, P21695); 1-Acyl-sn-glycerol-3-phosphate acyltransferase epsilon (AGPAT5, Q9NUQ2); Phosphatidate cytidylyltransferase 2 (CDS2, O95674); CDP-diacylglycerol--glycerol-3-phosphate 3-phosphatidyltransferase, mitochondrial (PGS1, Q32NB8); Phosphatidylglycerophosphatase and protein-tyrosine phosphatase 1 (PTPMT1, Q8WUK0); Cardiolipin synthase (CRLS1, Q9UJA2); Glycerol-3-phosphate acyltransferase

Genes in the diagram:
GPAM

Metabolites:
CDP-DG(i-20:0/a-25:0); Coenzyme A; Cytidine monophosphate; Cytidine triphosphate; Decanoyl-CoA; Dihydroxyacetone phosphate; Glycerol 3-phosphate; Hydrogen Ion; Isooctadecanoyl-CoA; LysoPA(10:0/0:0); NAD; NADH; PA(10:0/i-18:0); PG(16:0/16:0); Phosphate; Pyrophosphate; Water

References:
PMID 16678169, PMID 21173190, PMID 22409430, PMID 18238778, PMID 16460752, PMID 24549054, PMID 7772607, PMID 14702039, PMID 17974005